A KEGG organism pathway
Organism: Pantoea ananatis LMG 5342 (Prokaryotes > Bacteria > Enterobacteria > Pantoea)
Genes are placed on KEGG's reference pathway by orthology. The organism may not use every step.

Interactions and regulation (reference wiring, genes placed by orthology):
* Key: -> activation, -| inhibition, => induced expression, =| repressed expression, --- binding, -+- dissociation, ..> indirect effect, -/- lost interaction, ... state change.
* ptsI -> ptsH (phosphorylation)
* ptsH -> the complex of crr + ptsG; nagE; the complex of malX + crr; scrA; the complex of ascF + crr; crr; the complex of PANA5342_4120 [murP] + crr; the complex of bglF/PANA5342_0028 [celB] + bglE/PANA5342_0027 [celA] + bglI/PANA5342_0030 [celC]; mtlA; the complex of manZ + manY + manX; the complex of srlE + srlB + srlA; the complex of sgaT/ptxC3 + ptxA3/PANA5342_0848 [ulaC] + ptxB3/PANA5342_0847 [ulaB]; PANA5342_0723 [ptsG] (phosphorylation)
* The complex of crr + ptsG is linked to D-Glucose 6-phosphate (relation type not given)
* The complex of manZ + manY + manX is linked to D-Mannose 6-phosphate (relation type not given)
* PANA5342_0723 [ptsG] is linked to D-Glucose 6-phosphate (relation type not given)
* nagE is linked to N-Acetyl-D-glucosamine 6-phosphate (relation type not given)
* The complex of malX + crr is linked to Maltose 6'-phosphate/D-Glucose 6-phosphate (relation type not given)
* scrA is linked to Sucrose 6-phosphate (relation type not given)
* The complex of ascF + crr is linked to Arbutin 6-phosphate/Salicin 6-phosphate/6-Phospho-beta-D-glucosyl-(1,4)-D-glucose (relation type not given)
* The complex of PANA5342_4120 [murP] + crr is linked to N-Acetylmuramic acid 6-phosphate (relation type not given)
* crr is linked to alpha,alpha'-Trehalose 6-phosphate (relation type not given)
* The complex of srlE + srlB + srlA is linked to Sorbitol 6-phosphate (relation type not given)
* mtlA is linked to D-Mannitol 1-phosphate (relation type not given)
* The complex of sgaT/ptxC3 + ptxA3/PANA5342_0848 [ulaC] + ptxB3/PANA5342_0847 [ulaB] is linked to L-Ascorbate 6-phosphate (relation type not given)
* The complex of bglF/PANA5342_0028 [celB] + bglE/PANA5342_0027 [celA] + bglI/PANA5342_0030 [celC] is linked to N,N'-Diacetylchitobiose 6'-phosphate/6-Phospho-beta-D-glucosyl-(1,4)-D-glucose (relation type not given)
* ptsI -> fruB3/ptsH (phosphorylation)
* fruB3/ptsH -> ptxB1 group (ptxB1, fruC, fruA3, fruB1, ptxA1, fruA1, PANA5342_1761 [fruA], PANA5342_1760 [fruAb], PANA5342_1759 [fruB]) (phosphorylation)
* D-Glucose is linked to the complex of crr + ptsG (relation type not given)
* D-Mannose is linked to the complex of manZ + manY + manX (relation type not given)
* fruK is linked to beta-D-Fructose 1,6-bisphosphate (relation type not given)
* N-Acetyl-D-glucosamine is linked to nagE (relation type not given)
* Maltose/D-Glucose is linked to the complex of malX + crr (relation type not given)
* D-Glucose/D-Glucoside is linked to PANA5342_0723 [ptsG] (relation type not given)
* ptsP -> ptsO (phosphorylation)
* ptsO -> ptsN (phosphorylation)
* Sucrose is linked to scrA (relation type not given)
* Arbutin/Salicin/Cellobiose is linked to the complex of ascF + crr (relation type not given)
* Nitrogen is linked to ptsN (relation type not given)
* alpha,alpha-Trehalose is linked to crr (relation type not given)
* N-Acetylmuramate is linked to the complex of PANA5342_4120 [murP] + crr (relation type not given)
* D-Sorbitol is linked to the complex of srlE + srlB + srlA (relation type not given)
* Mannitol is linked to mtlA (relation type not given)
* Ascorbate is linked to the complex of sgaT/ptxC3 + ptxA3/PANA5342_0848 [ulaC] + ptxB3/PANA5342_0847 [ulaB] (relation type not given)
* Cellobiose/Chitobiose is linked to the complex of bglF/PANA5342_0028 [celB] + bglE/PANA5342_0027 [celA] + bglI/PANA5342_0030 [celC] (relation type not given)

Genes:
* fruK (PANA5342_1518): fructose-1-phosphate kinase [K00882; EC 2.7.1.56]
* aglA (PANA5342_1992): PTS system alpha-glucoside-specific EIICB component [K02750; EC 2.7.1.208, 2.7.1.-]
* ascF (PANA5342_p10044): PTS system beta-glucoside-specific transporter subunit IIABC AscF [K02753; EC 2.7.1.-]
* PANA5342_0030: PTS system cellobiose-specific transporter subunit IIA [K02759; EC 2.7.1.196, 2.7.1.205]
* bglI (PANA5342_3375): PTS lactose/cellobiose-specific transporter subunit IIA [K02759; EC 2.7.1.196, 2.7.1.205]
* PANA5342_0027: phosphotransferase system, lactose/cellobiose-specific IIB subunit [K02760; EC 2.7.1.196, 2.7.1.205]
* bglE (PANA5342_3377): PTS system, Lactose/cellobiose-specific family, IIB subunit [K02760; EC 2.7.1.196, 2.7.1.205]
* PANA5342_0028: PTS system lactose/cellobiose family transporter subunit IIC [K02761]
* bglF (PANA5342_3376): PTS system lactose/cellobiose family transporter subunit IIC [K02761]
* ptxA1 (PANA5342_0633): PTS system IIA component [K02768; EC 2.7.1.202]
* fruA1 (PANA5342_0698): PTS system, fructose specific enzyme II, A component [K02768; EC 2.7.1.202]
* PANA5342_1759: PTS system, fructose-specific, IIA component [K02768; EC 2.7.1.202]
* fruB1 (PANA5342_0697): PTS system fructose-specific transporter subunit IIB [K02769; EC 2.7.1.202]
* PANA5342_1760: PTS system, fructose-specific, IIB component domain protein [K02769; EC 2.7.1.202]
* ptxB1 (PANA5342_0634): PTS system IIBC component [K02770; EC 2.7.1.202]
* fruC (PANA5342_0696): PTS system, fructose-specific IIBC component [K02770; EC 2.7.1.202]
* fruA3 (PANA5342_1519): PTS system fructose-specific IIBC component [K02770; EC 2.7.1.202]
* PANA5342_1761: PTS system, fructose-specific, IIC component [K02770; EC 2.7.1.202]
* crr (PANA5342_1283): PTS system glucose-specific transporter subunit [K02777; EC 2.7.1.-]
* ptsG (PANA5342_2733): PTS system glucose-specific IIBC component [K02779; EC 2.7.1.199]
* srlB (PANA5342_3470): PTS system, glucitol/sorbitol-specific IIBC component [K02781; EC 2.7.1.198]
* srlE (PANA5342_3469): glucitol/sorbitol permease IIC component [K02782; EC 2.7.1.198]
* srlA (PANA5342_3468): glucitol/sorbitol permease IIC component [K02783]
* ptsH (PANA5342_1285): PTS system phosphohistidinoprotein-hexose phosphotransferase subunit Hpr [K02784]
* malX (PANA5342_2135): PTS system maltose and glucose-specific II ABC [K02791; EC 2.7.1.199, 2.7.1.208]
* manX (PANA5342_2026): PTS system mannose-specific EIIAB component [K02794; EC 2.7.1.191]
* manY (PANA5342_2025): PTS system, mannose/fructose/sorbose family, IIC subunit [K02795]
* manZ (PANA5342_2024): PTS system, mannose/fructose/sorbose family, IID subunit [K02796]
* mtlA (PANA5342_4316): PTS system mannitol-specific IIABC component [K02800; EC 2.7.1.197]
* nagE (PANA5342_3141): PTS system, N-acetylglucosamine-specific IIBC subunit [K02804; EC 2.7.1.193]
* ptsN (PANA5342_3877): PTS IIA-like nitrogen-regulatory protein PtsN [K02806; EC 2.7.1.-]
* scrA (PANA5342_4080): PTS system, sucrose-specific IIBC component [K02810; EC 2.7.1.211]
* PANA5342_0848: PEP-dependent phosphotransferase system subunit IIA [K02821; EC 2.7.1.194]
* ptxA3 (PANA5342_2330): putative PTS IIA-like nitrogen-regulatory protein [K02821; EC 2.7.1.194]
* PANA5342_0847: PEP-dependent phosphotransferase system subunit IIB [K02822; EC 2.7.1.194]
* ptxB3 (PANA5342_2334): sugar phosphotransferase component IIB [K02822; EC 2.7.1.194]
* sgaT (PANA5342_0846): ascorbate-specific PTS system enzyme IIC [K03475]
* ptxC3 (PANA5342_2333): PTS system transporter subunit IIC [K03475]
* ptsI (PANA5342_1284): phosphoenolpyruvate-protein phosphotransferase [K08483; EC 2.7.3.9]
* ptsP (PANA5342_0916): phosphoenolpyruvate-protein phosphotransferase [K08484; EC 2.7.3.9]
* ptsO (PANA5342_3879): phosphohistidinoprotein-hexose phosphotransferase component of N-regulated PTS system (Npr) [K08485]
* fruB3 (PANA5342_1517): PTS system fructose-specific IIA/fpr component [K11183; EC 2.7.1.202]
* PANA5342_4120: PTS system transporter [K11192; EC 2.7.1.192]
* PANA5342_0723: PTS system glucose-specific transporter subunit EIICBA [K20118; EC 2.7.1.199]

Name of this pathway: Phosphotransferase system (PTS) - Pantoea ananatis LMG 5342
KEGG pathway plf02060
Class: Environmental Information Processing > Membrane transport

The phosphoenolpyruvate (PEP)-dependent phosphotransferase system (PTS) is a major mechanism used by bacteria for uptake of carbohydrates, particularly hexoses, hexitols, and disaccharides, where the source of energy is from PEP. The PTS consists of two general components, enzyme I (EI) and histidine phosphocarrier protein (HPr), and of membrane-bound sugar specific permeases (enzymes II). Each enzyme II (EII) complex consists of one or two hydrophobic integral membrane domains (domains C and D) and two hydrophilic domains (domains A and B). EII complexes may exist as distinct proteins or as a single multidomain protein. The PTS catalyzes the uptake of carbohydrates and their conversion into their respective phosphoesters during transport. There are four successive phosphoryl transfers in the PTS. Initial autophosphorylation of EI, using PEP as a substrate, is followed by transfer of the phosphoryl group from EI to HPr. EIIA catalyzes the self-phosphoryl transfer from HPr after which the phosphoryl group is transferred to histidine or cysteine residues of EIIB. The sugar is transported through the membrane-bound EIIC and is phosphorylated by the appropriate sugar-specific EIIB.
